888060.3 (emmamglass/ProbioticsAndWomensHealth): Ubiquinone and other terpenoid-quinone biosynthesis
Organism: Centipeda periodontii DSM 2778
17 reactions and 20 genes.
The model file names no subsystems; reactions are grouped by the subsystem or pathway that their identifiers have in BiGG, VMH, KEGG or MetaCyc, so a group may be only a fragment of its pathway.
The model names genes by KEGG entries, such as wcb:AO080_02725. These are probably homologs, not this organism's own genes.

1. R08774, EC 2.1.1.201
   S-Adenosyl-L-methionine + 2-Polyprenyl-6-methoxy-1,4-benzoquinone <-> 2-Polyprenyl-3-methyl-6-methoxy-1,4-benzoquinone + S-Adenosyl-homocysteine + H+  (cytosol)
   Genes: wcb:AO080_02725 or hje:HacjB3_01880 or lpg:BB562_02100

2. S-Adenosyl-L-Methione:Demethylmenaquinone Methyltransferase, EC 2.1.1.163
   2dmmq7 + S-Adenosyl-L-methionine <-> mql7 + S-Adenosyl-homocysteine + H+  (cytosol)
   Genes: wcb:AO080_02725 or hje:HacjB3_01880 or lpg:BB562_02100

3. S-adenosyl-L-methione:demethylmenaquinol methyltransferase, EC 2.1.1.163
   Demethylmenaquinol + S-Adenosyl-L-methionine <-> Menaquinol + S-Adenosyl-homocysteine + H+  (cytosol)
   Genes: wcb:AO080_02725 or hje:HacjB3_01880 or lpg:BB562_02100

4. R05614, EC 2.1.1.64
   2-Octaprenyl-3-methyl-5-hydroxy-6-methoxy-1,4-benzoquinone + S-Adenosyl-L-methionine <-> Ubiquinone-8 + S-Adenosyl-homocysteine + 3 H+  (cytosol)
   Genes: gme:Gmet_1390

5. S-Adenosyl-L-Methionine:3-(All-Trans-Octaprenyl)Benzene-1,2-Diol 2-O-Methyltransferase, EC 2.1.1.222
   2-Octaprenyl-6-hydroxyphenol + S-Adenosyl-L-methionine <-> 2-Octaprenyl-6-methoxyphenol + S-Adenosyl-homocysteine + H+  (cytosol)
   Genes: gme:Gmet_1390

6. S-Adenosyl-L-Methionine:3-Polyprenylcatechol 1-O-Methyltransferase;, EC 2.1.1.-, 2.1.1.222
   3-Polyprenylcatechol + S-Adenosyl-L-methionine <-> 2-Polyprenyl-6-methoxyphenol + S-Adenosyl-homocysteine + H+  (cytosol)
   Genes: gme:Gmet_1390

7. R08781, EC 2.1.1.114, 2.1.1.64
   2-Polyprenyl-3-methyl-5-hydroxy-6-methoxy-1,4-benzoquinone + S-Adenosyl-L-methionine <-> S-Adenosyl-homocysteine + Q  (cytosol)
   Genes: gme:Gmet_1390

8. Nadh:Menaquinone Oxidoreductase, EC 1.6.5.2
   NADH + H+ + mql7 <-> NAD + Menaquinol  (cytosol)
   Genes: mhi:Mhar_2273 or nth:Nther_0880

9. rxn03397_c, EC 2.1.1.201
   2-Octaprenyl-6-methoxy-1,4-benzoquinone + S-Adenosyl-L-methionine -> 2-Octaprenyl-3-methyl-6-methoxy-1,4-benzoquinone + S-Adenosyl-homocysteine + H+  (cytosol)
   Genes: wcb:AO080_02725 or hje:HacjB3_01880 or lpg:BB562_02100

10. rxn04674, EC 2.1.1.163
   Demethylphylloquinone + S-Adenosyl-L-methionine -> Vitamin K1 + S-Adenosyl-homocysteine + H+  (cytosol)
   Genes: wcb:AO080_02725 or hje:HacjB3_01880 or lpg:BB562_02100

11. Tyrosine Transaminase, EC 2.6.1.1, 2.6.1.5, 2.6.1.57
   L-Tyrosine + 2-Oxoglutarate <-> p-hydroxyphenylpyruvate + L-Glutamate  (cytosol)
   Genes: aeq:AEQU_0678 or selt:BCS37_04210 or mdv:C5Q96_00430 or selt:BCS37_05355 or selt:BCS37_05155

12. R08588, EC 1.21.-.-
   Dehypoxanthine futalosine -> Cyclic de-hypoxanthine futalosine + 2 H+  (cytosol)
   Genes: tmai:FVE67_02820 or ade:Adeh_0371 or tid:Thein_1033 or selt:BCS37_01140

13. 4-hydroxy-3-polyprenylbenzoate carboxy-lyase, EC 4.1.1.-
   2-Polyprenylphenol + CO2 <-> 4-Hydroxy-3-polyprenylbenzoate + H+  (cytosol)
   Genes: selt:BCS37_01785 or selt:BCS37_09570

14. Polyisopentenylpyrolinate:4-hydroxybenzoate nonaprenyltransferase, EC 2.5.1.-, 2.5.1.39
   Polyprenyl diphosphate + 4-Hydroxybenzoate <-> PPi + H+ + 4-Hydroxy-3-polyprenylbenzoate  (cytosol)
   Genes: selt:BCS37_09565

15. R07501, EC 2.1.1.-, 2.1.1.295
   2-Methyl-6-phytylquinol + S-Adenosyl-L-methionine -> 2,3-Dimethyl-5-phytylquinol + S-Adenosyl-homocysteine + H+  (cytosol)
   Genes: vap:Vapar_5778

16. 4-Hydroxybenzoyl-CoA hydrolase, EC 3.1.2.23
   4-Hydroxybenzoyl-CoA + H2O -> CoA + H+ + 4-Hydroxybenzoate  (cytosol)
   Genes: ppse:BN5_3084

17. All-Trans-Octaprenyl-Diphosphate:4-Hydroxybenzoate 3-Octaprenyltransferase, EC 2.5.1.-, 2.5.1.39
   Farnesylfarnesylgeraniol + 4-Hydroxybenzoate -> 3-Octaprenyl-4-hydroxybenzoate + PPi + H+  (cytosol)
   Genes: selt:BCS37_09565